Formaldehyde assimilation: Ribulose monophosphate pathway in Caulobacter vibrioides CB15
Subsystem of Caulobacter crescentus CB15 SEED model (ModelSEED/ProjectNotebooks), a genome-scale metabolic model of Caulobacter vibrioides CB15. It holds 7 reactions and 6 genes.

1. 6-Phospho-D-gluconate hydro-lyase (rxn01477), EC 4.2.1.12
   6-Phospho-D-gluconate -> H2O + 2-Keto-3-deoxy-6-phosphogluconate  (cytosol)
   Genes: peg.2040

2. 2-dehydro-3-deoxy-D-gluconate-6-phosphate (rxn03884), EC 4.1.2.14
   2-Keto-3-deoxy-6-phosphogluconate <-> Pyruvate + Glyceraldehyde3-phosphate  (cytosol)
   Genes: peg.1486

3. D-Fructose-1,6-bisphosphate D-glyceraldehyde-3-phosphate-lyase (rxn00786), EC 4.1.2.13
   D-fructose-1,6-bisphosphate <-> Glycerone-phosphate + Glyceraldehyde3-phosphate  (cytosol)
   Genes: peg.3224

4. beta-D-Glucose 6-phosphate ketol-isomerase (rxn02380), EC 5.3.1.9
   beta-D-Glucose 6-phosphate <-> D-fructose-6-phosphate  (cytosol)
   Genes: peg.221

5. D-Glucose-6-phosphate ketol-isomerase (rxn00558), EC 5.3.1.9
   D-glucose-6-phosphate <-> D-fructose-6-phosphate  (cytosol)
   Genes: peg.221

6. L-Glutamine:D-fructose-6-phosphate aminotransferase (hexose (rxn00555), EC 2.6.1.16
   L-Glutamine + D-fructose-6-phosphate <-> L-Glutamate + D-Glucosamine phosphate  (cytosol)
   Genes: peg.117

7. D-Glucose-6-phosphate:NADP+ 1-oxoreductase (rxn00604), EC 1.1.1.49
   NADP + D-glucose-6-phosphate <-> NADPH + H+ + 6-phospho-D-glucono-1-5-lactone  (cytosol)
   Genes: peg.2042